Pathway: Metabolic pathways - Paraburkholderia phytofirmans PsJN (part 2 of 11)
KEGG pathway bpy01100
Organism: Paraburkholderia phytofirmans PsJN (Prokaryotes > Bacteria > Betaproteobacteria > Paraburkholderia)
The steps and any description are KEGG's general ones. This genome's genes are matched to them by orthology.
Only part of this genome's gene assignments is listed here.

## De novo purine biosynthesis, PRPP + glutamine => IMP (module M00048, complete in this genome)
8) 1-(5-Phospho-D-ribosyl)-5-amino-4-imidazolecarboxylate <=> 1-(5'-Phosphoribosyl)-5-amino-4-(N-succinocarboxamide)-imidazole. ATP + 1-(5-Phospho-D-ribosyl)-5-amino-4-imidazolecarboxylate + L-Aspartate <=> ADP + Orthophosphate + 1-(5'-Phosphoribosyl)-5-amino-4-(N-succinocarboxamide)-imidazole (R04591, EC 6.3.2.6). Catalysed by phosphoribosylaminoimidazole-succinocarboxamide synthase: Bphyt_3274.
9) 1-(5'-Phosphoribosyl)-5-amino-4-(N-succinocarboxamide)-imidazole <=> 1-(5'-Phosphoribosyl)-5-amino-4-imidazolecarboxamide. 1-(5'-Phosphoribosyl)-5-amino-4-(N-succinocarboxamide)-imidazole <=> Fumarate + 1-(5'-Phosphoribosyl)-5-amino-4-imidazolecarboxamide (R04559, EC 4.3.2.2). Catalysed by adenylosuccinate lyase: Bphyt_3366.
10) 1-(5'-Phosphoribosyl)-5-amino-4-imidazolecarboxamide <=> 1-(5'-Phosphoribosyl)-5-formamido-4-imidazolecarboxamide. 10-Formyltetrahydrofolate + 1-(5'-Phosphoribosyl)-5-amino-4-imidazolecarboxamide <=> Tetrahydrofolate + 1-(5'-Phosphoribosyl)-5-formamido-4-imidazolecarboxamide (R04560, EC 2.1.2.3). Catalysed by phosphoribosylaminoimidazolecarboxamide formyltransferase / IMP cyclohydrolase: Bphyt_3341.
11) 1-(5'-Phosphoribosyl)-5-formamido-4-imidazolecarboxamide <=> IMP. IMP + H2O <=> 1-(5'-Phosphoribosyl)-5-formamido-4-imidazolecarboxamide (R01127, EC 3.5.4.10). Catalysed by phosphoribosylaminoimidazolecarboxamide formyltransferase / IMP cyclohydrolase: Bphyt_3341.

## Pentose phosphate pathway (Pentose phosphate cycle) (module M00004, complete in this genome)
1) beta-D-Glucose 6-phosphate <=> D-Glucono-1,5-lactone 6-phosphate. beta-D-Glucose 6-phosphate + NADP+ <=> D-Glucono-1,5-lactone 6-phosphate + NADPH + H+ (R02736, EC 1.1.1.363, 1.1.1.49). Catalysed by glucose-6-phosphate 1-dehydrogenase: Bphyt_1027, Bphyt_4908, Bphyt_7097. Alternatively: beta-D-Glucose 6-phosphate + NAD+ <=> D-Glucono-1,5-lactone 6-phosphate + NADH + H+ (R10907, EC 1.1.1.363). Catalysed by glucose-6-phosphate 1-dehydrogenase: Bphyt_1027, Bphyt_4908, Bphyt_7097.
2) D-Glucono-1,5-lactone 6-phosphate <=> 6-Phospho-D-gluconate. D-Glucono-1,5-lactone 6-phosphate + H2O <=> 6-Phospho-D-gluconate (R02035, EC 3.1.1.31). Catalysed by 6-phosphogluconolactonase: Bphyt_1026; 6-phosphogluconolactonase: Bphyt_1242.
3) 6-Phospho-D-gluconate <=> D-Ribulose 5-phosphate. 6-Phospho-D-gluconate + NADP+ <=> D-Ribulose 5-phosphate + CO2 + NADPH + H+ (R01528, EC 1.1.1.44). Catalysed by 6-phosphogluconate dehydrogenase: Bphyt_5277, Bphyt_5973. Alternatively: 6-Phospho-D-gluconate + NAD+ <=> D-Ribulose 5-phosphate + CO2 + NADH + H+ (R10221, EC 1.1.1.343). Catalysed by 6-phosphogluconate dehydrogenase: Bphyt_5277, Bphyt_5973.
4) D-Ribulose 5-phosphate <=> D-Xylulose 5-phosphate (R01529, EC 5.1.3.1). Catalysed by ribulose-phosphate 3-epimerase: Bphyt_3494.
5) From the product of step 3: D-Ribulose 5-phosphate <=> D-Ribose 5-phosphate. D-Ribose 5-phosphate <=> D-Ribulose 5-phosphate (R01056, EC 5.3.1.6). Catalysed by ribose 5-phosphate isomerase A: Bphyt_1709.
6) D-Ribose 5-phosphate + D-Xylulose 5-phosphate <=> Sedoheptulose 7-phosphate + D-Glyceraldehyde 3-phosphate. Sedoheptulose 7-phosphate + D-Glyceraldehyde 3-phosphate <=> D-Ribose 5-phosphate + D-Xylulose 5-phosphate (R01641, EC 2.2.1.1). Catalysed by transketolase: Bphyt_3391, Bphyt_5299, Bphyt_6138, Bphyt_6139, Bphyt_6143.
7) Sedoheptulose 7-phosphate + D-Glyceraldehyde 3-phosphate <=> D-Erythrose 4-phosphate + D-Fructose 6-phosphate (R08575, EC 2.2.1.2). Catalysed by transaldolase: Bphyt_1228.
8) D-Erythrose 4-phosphate + D-Xylulose 5-phosphate <=> D-Fructose 6-phosphate + D-Glyceraldehyde 3-phosphate. D-Fructose 6-phosphate + D-Glyceraldehyde 3-phosphate <=> D-Erythrose 4-phosphate + D-Xylulose 5-phosphate (R01067, EC 2.2.1.1). Catalysed by transketolase: Bphyt_3391, Bphyt_5299, Bphyt_6138, Bphyt_6139, Bphyt_6143.
9) D-Fructose 6-phosphate <=> alpha-D-Glucose 6-phosphate. alpha-D-Glucose 6-phosphate <=> D-Fructose 6-phosphate (R13199, EC 5.3.1.9). Catalysed by glucose-6-phosphate isomerase: Bphyt_1914.
10) alpha-D-Glucose 6-phosphate <=> beta-D-Glucose 6-phosphate (R02739, EC 5.3.1.9). Catalysed by glucose-6-phosphate isomerase: Bphyt_1914.

## Heme biosynthesis, plants and bacteria, glutamate => heme (module M00121, complete in this genome)
1) L-Glutamate <=> L-Glutamyl-tRNA(Glu). tRNA(Glu) + L-Glutamate + ATP <=> L-Glutamyl-tRNA(Glu) + Diphosphate + AMP (R05578, EC 6.1.1.17). Catalysed by glutamyl-tRNA synthetase: Bphyt_2495.
2) L-Glutamyl-tRNA(Glu) <=> (S)-4-Amino-5-oxopentanoate. L-Glutamyl-tRNA(Glu) + NADPH + H+ <=> (S)-4-Amino-5-oxopentanoate + tRNA(Glu) + NADP+ (R04109, EC 1.2.1.70). Catalysed by glutamyl-tRNA reductase: Bphyt_3521.
3) (S)-4-Amino-5-oxopentanoate <=> 5-Aminolevulinate. 5-Aminolevulinate <=> (S)-4-Amino-5-oxopentanoate (R02272, EC 5.4.3.8). Catalysed by glutamate-1-semialdehyde 2,1-aminomutase: Bphyt_2005, Bphyt_3098, Bphyt_6410, Bphyt_6417.
4) 5-Aminolevulinate <=> Porphobilinogen. 2 5-Aminolevulinate <=> Porphobilinogen + 2 H2O (R00036, EC 4.2.1.24). Catalysed by porphobilinogen synthase: Bphyt_3613.
5) Porphobilinogen <=> Hydroxymethylbilane. 4 Porphobilinogen + H2O <=> Hydroxymethylbilane + 4 Ammonia (R00084, EC 2.5.1.61). Catalysed by hydroxymethylbilane synthase: Bphyt_1069.
6) Hydroxymethylbilane <=> Uroporphyrinogen III. Hydroxymethylbilane <=> Uroporphyrinogen III + H2O (R03165, EC 4.2.1.75). Catalysed by uroporphyrinogen III methyltransferase / synthase: Bphyt_1070.
7) Uroporphyrinogen III <=> Coproporphyrinogen III. Uroporphyrinogen III <=> Coproporphyrinogen III + 4 CO2 (R03197, EC 4.1.1.37). Catalysed by uroporphyrinogen decarboxylase: Bphyt_3890.
8) Coproporphyrinogen III <=> Protoporphyrinogen IX. Coproporphyrinogen III + Oxygen <=> Protoporphyrinogen IX + 2 CO2 + 2 H2O (R03220, EC 1.3.3.3). Catalysed by coproporphyrinogen III oxidase: Bphyt_1299. Alternatively: Coproporphyrinogen III + 2 S-Adenosyl-L-methionine <=> Protoporphyrinogen IX + 2 CO2 + 2 L-Methionine + 2 5'-Deoxyadenosine (R06895, EC 1.3.98.3). Catalysed by oxygen-independent coproporphyrinogen III oxidase: Bphyt_3122.
9) Protoporphyrinogen IX <=> Protoporphyrin. Protoporphyrinogen IX + 3 Oxygen <=> Protoporphyrin + 3 Hydrogen peroxide (R03222, EC 1.3.3.4). Catalysed by protoporphyrinogen/coproporphyrinogen III oxidase: Bphyt_0073. Alternatively: Protoporphyrinogen IX + 3 Acceptor <=> Protoporphyrin + 3 Reduced acceptor (R12605, EC 1.3.99.-). Catalysed by protoporphyrinogen IX oxidase: Bphyt_3376.
10) Protoporphyrin <=> Heme. Protoporphyrin + Fe2+ <=> Heme + 2 H+ (R00310, EC 4.98.1.1). Catalysed by protoporphyrin/coproporphyrin ferrochelatase: Bphyt_0733.

## Valine/isoleucine biosynthesis, pyruvate => valine / 2-oxobutanoate => isoleucine (module M00019, complete in this genome)
1) Pyruvate <=> (S)-2-Acetolactate. (S)-2-Acetolactate + CO2 <=> 2 Pyruvate (R00226, EC 2.2.1.6). Catalysed by acetolactate synthase I/II/III large subunit: Bphyt_1248, Bphyt_1328, Bphyt_2119, Bphyt_3885, Bphyt_6335, Bphyt_7065; acetolactate synthase I/III small subunit: Bphyt_1329.
2) (S)-2-Acetolactate <=> 3-Hydroxy-3-methyl-2-oxobutanoic acid (R05071, EC 1.1.1.86). Catalysed by ketol-acid reductoisomerase: Bphyt_1330.
3) 3-Hydroxy-3-methyl-2-oxobutanoic acid => (R)-2,3-Dihydroxy-3-methylbutanoate. (R)-2,3-Dihydroxy-3-methylbutanoate + NADP+ <=> 3-Hydroxy-3-methyl-2-oxobutanoic acid + NADPH + H+ (R04440, EC 1.1.1.86). Catalysed by ketol-acid reductoisomerase: Bphyt_1330.
  Alternative to steps 2-3: (S)-2-Acetolactate => (R)-2,3-Dihydroxy-3-methylbutanoate. (R)-2,3-Dihydroxy-3-methylbutanoate + NADP+ <=> (S)-2-Acetolactate + NADPH + H+ (R04439, EC 1.1.1.86). Catalysed by ketol-acid reductoisomerase: Bphyt_1330.
4) (R)-2,3-Dihydroxy-3-methylbutanoate <=> 3-Methyl-2-oxobutanoic acid. (R)-2,3-Dihydroxy-3-methylbutanoate <=> 3-Methyl-2-oxobutanoic acid + H2O (R04441, EC 4.2.1.9). Catalysed by dihydroxy-acid dehydratase: Bphyt_0988, Bphyt_2035, Bphyt_5162.
5) 3-Methyl-2-oxobutanoic acid <=> L-Valine. L-Valine + 2-Oxoglutarate <=> 3-Methyl-2-oxobutanoic acid + L-Glutamate (R01214, EC 2.6.1.42). Catalysed by branched-chain amino acid aminotransferase: Bphyt_3280.
6) New starting compound: 2-Oxobutanoate <=> (S)-2-Aceto-2-hydroxybutanoate. Pyruvate + 2-Oxobutanoate <=> (S)-2-Aceto-2-hydroxybutanoate + CO2 (R08648, EC 2.2.1.6). Catalysed by acetolactate synthase I/II/III large subunit: Bphyt_1248, Bphyt_1328, Bphyt_2119, Bphyt_3885, Bphyt_6335, Bphyt_7065; acetolactate synthase I/III small subunit: Bphyt_1329.
7) (S)-2-Aceto-2-hydroxybutanoate <=> (R)-3-Hydroxy-3-methyl-2-oxopentanoate (R05069, EC 1.1.1.86). Catalysed by ketol-acid reductoisomerase: Bphyt_1330.
8) (R)-3-Hydroxy-3-methyl-2-oxopentanoate => (R)-2,3-Dihydroxy-3-methylpentanoate. (R)-2,3-Dihydroxy-3-methylpentanoate + NADP+ <=> (R)-3-Hydroxy-3-methyl-2-oxopentanoate + NADPH + H+ (R05068, EC 1.1.1.86). Catalysed by ketol-acid reductoisomerase: Bphyt_1330.
9) (R)-2,3-Dihydroxy-3-methylpentanoate <=> (S)-3-Methyl-2-oxopentanoic acid. (R)-2,3-Dihydroxy-3-methylpentanoate <=> (S)-3-Methyl-2-oxopentanoic acid + H2O (R05070, EC 4.2.1.9). Catalysed by dihydroxy-acid dehydratase: Bphyt_0988, Bphyt_2035, Bphyt_5162.
10) (S)-3-Methyl-2-oxopentanoic acid <=> L-Isoleucine. L-Isoleucine + 2-Oxoglutarate <=> (S)-3-Methyl-2-oxopentanoic acid + L-Glutamate (R02199, EC 2.6.1.42). Catalysed by branched-chain amino acid aminotransferase: Bphyt_3280.

## Lysine biosynthesis, succinyl-DAP pathway, aspartate => lysine (module M00016, complete in this genome)
1) L-Aspartate <=> 4-Phospho-L-aspartate. ATP + L-Aspartate <=> ADP + 4-Phospho-L-aspartate (R00480, EC 2.7.2.4). Catalysed by aspartate kinase: Bphyt_2506.
2) 4-Phospho-L-aspartate <=> L-Aspartate 4-semialdehyde. L-Aspartate 4-semialdehyde + Orthophosphate + NADP+ <=> 4-Phospho-L-aspartate + NADPH + H+ (R02291, EC 1.2.1.11). Catalysed by aspartate-semialdehyde dehydrogenase: Bphyt_6846.
3) L-Aspartate 4-semialdehyde <=> (2S,4S)-4-Hydroxy-2,3,4,5-tetrahydrodipicolinate. L-Aspartate 4-semialdehyde + Pyruvate <=> (2S,4S)-4-Hydroxy-2,3,4,5-tetrahydrodipicolinate + H2O (R10147, EC 4.3.3.7). Catalysed by 4-hydroxy-tetrahydrodipicolinate synthase: Bphyt_1483, Bphyt_2548, Bphyt_5899, Bphyt_6243.
4) (2S,4S)-4-Hydroxy-2,3,4,5-tetrahydrodipicolinate <=> 2,3,4,5-Tetrahydrodipicolinate. 2,3,4,5-Tetrahydrodipicolinate + NAD+ + H2O <=> (2S,4S)-4-Hydroxy-2,3,4,5-tetrahydrodipicolinate + NADH + H+ (R04198, EC 1.17.1.8). Catalysed by 4-hydroxy-tetrahydrodipicolinate reductase: Bphyt_3383. Alternatively: 2,3,4,5-Tetrahydrodipicolinate + NADP+ + H2O <=> (2S,4S)-4-Hydroxy-2,3,4,5-tetrahydrodipicolinate + NADPH + H+ (R04199, EC 1.17.1.8). Catalysed by 4-hydroxy-tetrahydrodipicolinate reductase: Bphyt_3383.
5) 2,3,4,5-Tetrahydrodipicolinate <=> N-Succinyl-2-L-amino-6-oxoheptanedioate. Succinyl-CoA + 2,3,4,5-Tetrahydrodipicolinate + H2O <=> CoA + N-Succinyl-2-L-amino-6-oxoheptanedioate (R04365, EC 2.3.1.117). Catalysed by 2,3,4,5-tetrahydropyridine-2,6-dicarboxylate N-succinyltransferase: Bphyt_2467.
6) N-Succinyl-2-L-amino-6-oxoheptanedioate <=> N-Succinyl-LL-2,6-diaminoheptanedioate. N-Succinyl-LL-2,6-diaminoheptanedioate + 2-Oxoglutarate <=> N-Succinyl-2-L-amino-6-oxoheptanedioate + L-Glutamate (R04475, EC 2.6.1.17). Catalysed by acetylornithine/N-succinyldiaminopimelate aminotransferase: Bphyt_3139; N-succinyldiaminopimelate aminotransferase: Bphyt_2466.
7) N-Succinyl-LL-2,6-diaminoheptanedioate <=> LL-2,6-Diaminoheptanedioate. N-Succinyl-LL-2,6-diaminoheptanedioate + H2O <=> Succinate + LL-2,6-Diaminoheptanedioate (R02734, EC 3.5.1.18). Catalysed by succinyl-diaminopimelate desuccinylase: Bphyt_2469.
8) LL-2,6-Diaminoheptanedioate <=> meso-2,6-Diaminoheptanedioate (R02735, EC 5.1.1.7). Catalysed by diaminopimelate epimerase: Bphyt_0349.
9) meso-2,6-Diaminoheptanedioate <=> L-Lysine. meso-2,6-Diaminoheptanedioate <=> L-Lysine + CO2 (R00451, EC 4.1.1.20). Catalysed by diaminopimelate decarboxylase: Bphyt_0136, Bphyt_3606, Bphyt_7089.

## Cobalamin biosynthesis, cobyrinate a,c-diamide => cobalamin (module M00122, complete in this genome)
1) Cob(II)yrinate a,c diamide <=> Adenosyl cobyrinate a,c diamide. 2 ATP + 2 Cob(II)yrinate a,c diamide + [Reduced NADPH---hemoprotein reductase] <=> 2 Triphosphate + 2 Adenosyl cobyrinate a,c diamide + [Oxidized NADPH---hemoprotein reductase] (R12184, EC 2.5.1.17). Catalysed by cob(I)alamin adenosyltransferase: Bphyt_0722; cob(I)alamin adenosyltransferase: Bphyt_4997.
2) Adenosyl cobyrinate a,c diamide <=> Adenosyl cobyrinate hexaamide. Adenosyl cobyrinate a,c diamide + 4 L-Glutamine + 4 ATP + 4 H2O <=> Adenosyl cobyrinate hexaamide + 4 L-Glutamate + 4 Orthophosphate + 4 ADP (R05225, EC 6.3.5.10). Catalysed by adenosylcobyric acid synthase: Bphyt_1005.
3) Adenosyl cobyrinate hexaamide <=> Adenosyl cobinamide. ATP + Adenosyl cobyrinate hexaamide + (R)-1-Aminopropan-2-ol <=> ADP + Orthophosphate + Adenosyl cobinamide (R07302, EC 6.3.1.10). Catalysed by cobalamin biosynthesis protein CobC: Bphyt_1002; adenosylcobinamide-phosphate synthase: Bphyt_1003, Bphyt_2972.
4) Adenosyl cobinamide <=> Adenosyl cobinamide phosphate. Adenosyl cobinamide + ATP <=> Adenosyl cobinamide phosphate + ADP (R05221, EC 2.7.1.156). Catalysed by adenosylcobinamide kinase / adenosylcobinamide-phosphate guanylyltransferase: Bphyt_1004. Alternatively: Adenosyl cobinamide + GTP <=> Adenosyl cobinamide phosphate + GDP (R06558, EC 2.7.1.156). Catalysed by adenosylcobinamide kinase / adenosylcobinamide-phosphate guanylyltransferase: Bphyt_1004.
  Alternative to steps 3-4: Adenosyl cobyrinate hexaamide <=> Adenosyl cobinamide phosphate. Adenosyl cobyrinate hexaamide + D-1-Aminopropan-2-ol O-phosphate + ATP <=> Adenosyl cobinamide phosphate + ADP + Orthophosphate (R06529, EC 6.3.1.10). Catalysed by cobalamin biosynthesis protein CobC: Bphyt_1002; adenosylcobinamide-phosphate synthase: Bphyt_1003, Bphyt_2972.
5) Adenosyl cobinamide phosphate <=> Adenosine-GDP-cobinamide. Adenosyl cobinamide phosphate + GTP <=> Adenosine-GDP-cobinamide + Diphosphate (R05222, EC 2.7.7.62). Catalysed by adenosylcobinamide kinase / adenosylcobinamide-phosphate guanylyltransferase: Bphyt_1004.
6) New starting compound: Dimethylbenzimidazole <=> N1-(5-Phospho-alpha-D-ribosyl)-5,6-dimethylbenzimidazole. Nicotinate D-ribonucleotide + Dimethylbenzimidazole <=> Nicotinate + N1-(5-Phospho-alpha-D-ribosyl)-5,6-dimethylbenzimidazole + H+ (R04148, EC 2.4.2.21). Catalysed by nicotinate-nucleotide--dimethylbenzimidazole phosphoribosyltransferase: Bphyt_0998.
7) N1-(5-Phospho-alpha-D-ribosyl)-5,6-dimethylbenzimidazole <=> alpha-Ribazole. N1-(5-Phospho-alpha-D-ribosyl)-5,6-dimethylbenzimidazole + H2O <=> alpha-Ribazole + Orthophosphate (R04594, EC 3.1.3.73). Catalysed by alpha-ribazole phosphatase: Bphyt_1000.
8) Adenosine-GDP-cobinamide + alpha-Ribazole <=> Cobamide coenzyme. Cobamide coenzyme + GMP <=> Adenosine-GDP-cobinamide + alpha-Ribazole (R05223, EC 2.7.8.26). Catalysed by adenosylcobinamide-GDP ribazoletransferase: Bphyt_0999.

## Histidine biosynthesis, PRPP => histidine (module M00026, complete in this genome)
1) 5-Phospho-alpha-D-ribose 1-diphosphate <=> 1-(5-Phospho-D-ribosyl)-ATP. 1-(5-Phospho-D-ribosyl)-ATP + Diphosphate <=> ATP + 5-Phospho-alpha-D-ribose 1-diphosphate (R01071, EC 2.4.2.17). Catalysed by ATP phosphoribosyltransferase: Bphyt_3561; ATP phosphoribosyltransferase regulatory subunit: Bphyt_2531.
2) 1-(5-Phospho-D-ribosyl)-ATP <=> Phosphoribosyl-AMP. 1-(5-Phospho-D-ribosyl)-ATP + H2O <=> Phosphoribosyl-AMP + Diphosphate (R04035, EC 3.6.1.31). Catalysed by phosphoribosyl-ATP pyrophosphohydrolase: Bphyt_3552.
3) Phosphoribosyl-AMP <=> 5-(5-Phospho-D-ribosylaminoformimino)-1-(5-phosphoribosyl)-imidazole-4-carboxamide. Phosphoribosyl-AMP + H2O <=> 5-(5-Phospho-D-ribosylaminoformimino)-1-(5-phosphoribosyl)-imidazole-4-carboxamide (R04037, EC 3.5.4.19). Catalysed by phosphoribosyl-AMP cyclohydrolase: Bphyt_3553.
4) 5-(5-Phospho-D-ribosylaminoformimino)-1-(5-phosphoribosyl)-imidazole-4-carboxamide <=> N-(5'-Phospho-D-1'-ribulosylformimino)-5-amino-1-(5''-phospho-D-ribosyl)-4-imidazolecarboxamide (R04640, EC 5.3.1.16). Catalysed by phosphoribosylformimino-5-aminoimidazole carboxamide ribotide isomerase: Bphyt_3555.
5) N-(5'-Phospho-D-1'-ribulosylformimino)-5-amino-1-(5''-phospho-D-ribosyl)-4-imidazolecarboxamide <=> D-erythro-1-(Imidazol-4-yl)glycerol 3-phosphate. N-(5'-Phospho-D-1'-ribulosylformimino)-5-amino-1-(5''-phospho-D-ribosyl)-4-imidazolecarboxamide + L-Glutamine <=> D-erythro-1-(Imidazol-4-yl)glycerol 3-phosphate + 1-(5'-Phosphoribosyl)-5-amino-4-imidazolecarboxamide + L-Glutamate (R04558, EC 4.3.2.10). Catalysed by imidazole glycerol-phosphate synthase subunit HisF: Bphyt_3554; imidazole glycerol-phosphate synthase subunit HisH: Bphyt_3556.
6) D-erythro-1-(Imidazol-4-yl)glycerol 3-phosphate <=> 3-(Imidazol-4-yl)-2-oxopropyl phosphate. D-erythro-1-(Imidazol-4-yl)glycerol 3-phosphate <=> 3-(Imidazol-4-yl)-2-oxopropyl phosphate + H2O (R03457, EC 4.2.1.19). Catalysed by imidazoleglycerol-phosphate dehydratase: Bphyt_3558.
7) 3-(Imidazol-4-yl)-2-oxopropyl phosphate <=> L-Histidinol phosphate. L-Histidinol phosphate + 2-Oxoglutarate <=> 3-(Imidazol-4-yl)-2-oxopropyl phosphate + L-Glutamate (R03243, EC 2.6.1.9). Catalysed by histidinol-phosphate aminotransferase: Bphyt_0582, Bphyt_3005, Bphyt_3559.
8) L-Histidinol phosphate <=> L-Histidinol. Reaction R03013.
9) L-Histidinol <=> L-Histidinal. L-Histidinol + NAD+ <=> L-Histidinal + NADH + H+ (R03012, EC 1.1.1.23). Catalysed by histidinol dehydrogenase: Bphyt_3560.
10) L-Histidinal <=> L-Histidine. L-Histidinal + H2O + NAD+ <=> L-Histidine + NADH + H+ (R01163, EC 1.1.1.23). Catalysed by histidinol dehydrogenase: Bphyt_3560.

## Gluconeogenesis, oxaloacetate => fructose-6P (module M00003, complete in this genome)
1) Oxaloacetate <=> Phosphoenolpyruvate. GTP + Oxaloacetate <=> GDP + Phosphoenolpyruvate + CO2 (R00431, EC 4.1.1.32). Catalysed by phosphoenolpyruvate carboxykinase (GTP): Bphyt_0304. Alternatively: ITP + Oxaloacetate <=> IDP + Phosphoenolpyruvate + CO2 (R00726, EC 4.1.1.32). Catalysed by phosphoenolpyruvate carboxykinase (GTP): Bphyt_0304.
2) Phosphoenolpyruvate <=> 2-Phospho-D-glycerate. 2-Phospho-D-glycerate <=> Phosphoenolpyruvate + H2O (R00658, EC 4.2.1.11). Catalysed by enolase 1/2/3: Bphyt_2560.
3) 2-Phospho-D-glycerate <=> 3-Phospho-D-glycerate (R01518, EC 5.4.2.11). Catalysed by 2,3-bisphosphoglycerate-dependent phosphoglycerate mutase: Bphyt_0534; 2,3-bisphosphoglycerate-dependent phosphoglycerate mutase: Bphyt_3348.
4) 3-Phospho-D-glycerate <=> 3-Phospho-D-glyceroyl phosphate. ATP + 3-Phospho-D-glycerate <=> ADP + 3-Phospho-D-glyceroyl phosphate (R01512, EC 2.7.2.3). Catalysed by phosphoglycerate kinase: Bphyt_3277.
5) 3-Phospho-D-glyceroyl phosphate <=> D-Glyceraldehyde 3-phosphate. D-Glyceraldehyde 3-phosphate + Orthophosphate + NAD+ <=> 3-Phospho-D-glyceroyl phosphate + NADH + H+ (R01061, EC 1.2.1.12). Catalysed by glyceraldehyde 3-phosphate dehydrogenase (phosphorylating): Bphyt_3390.
6) D-Glyceraldehyde 3-phosphate <=> Glycerone phosphate (R01015, EC 5.3.1.1). Catalysed by triosephosphate isomerase (TIM): Bphyt_1341.
7) Glycerone phosphate + D-Glyceraldehyde 3-phosphate <=> D-Fructose 1,6-bisphosphate. D-Fructose 1,6-bisphosphate <=> Glycerone phosphate + D-Glyceraldehyde 3-phosphate (R01068, EC 4.1.2.13). Catalysed by fructose-bisphosphate aldolase, class I: Bphyt_2128; fructose-bisphosphate aldolase, class II: Bphyt_3275.
8) D-Fructose 1,6-bisphosphate <=> D-Fructose 6-phosphate. D-Fructose 1,6-bisphosphate + H2O <=> D-Fructose 6-phosphate + Orthophosphate (R00762, EC 3.1.3.11). Catalysed by fructose-1,6-bisphosphatase I: Bphyt_3071.

## Methylcitrate cycle (module M00982, complete in this genome)
1) Oxaloacetate + Propanoyl-CoA <=> 2-Methylcitrate. 2-Methylcitrate + CoA <=> Propanoyl-CoA + Oxaloacetate + H2O (R00931, EC 2.3.3.5). Catalysed by 2-methylcitrate synthase: Bphyt_6081, Bphyt_6860.
2) 2-Methylcitrate <=> 2-Methyl-trans-aconitate. 2-Methylcitrate <=> 2-Methyl-trans-aconitate + H2O (R11263, EC 4.2.1.117). Catalysed by 2-methylcitrate dehydratase (2-methyl-trans-aconitate forming): Bphyt_6080.
3) 2-Methyl-trans-aconitate <=> (Z)-But-2-ene-1,2,3-tricarboxylate (R11264, EC 5.3.3.-). Catalysed by 2-methylaconitate isomerase: Bphyt_6079.
  Alternative to steps 2-3: 2-Methylcitrate <=> (Z)-But-2-ene-1,2,3-tricarboxylate. 2-Methylcitrate <=> (Z)-But-2-ene-1,2,3-tricarboxylate + H2O (R04424, EC 4.2.1.79). Catalysed by 2-methylcitrate dehydratase: Bphyt_6862.
4) (Z)-But-2-ene-1,2,3-tricarboxylate <=> (2S,3R)-3-Hydroxybutane-1,2,3-tricarboxylate. (2S,3R)-3-Hydroxybutane-1,2,3-tricarboxylate <=> (Z)-But-2-ene-1,2,3-tricarboxylate + H2O (R04425, EC 4.2.1.99). Catalysed by aconitate hydratase 2 / 2-methylisocitrate dehydratase: Bphyt_2047; aconitate hydratase A / 2-methylisocitrate dehydratase: Bphyt_6863.
5) (2S,3R)-3-Hydroxybutane-1,2,3-tricarboxylate <=> Succinate. (2S,3R)-3-Hydroxybutane-1,2,3-tricarboxylate <=> Pyruvate + Succinate (R00409, EC 4.1.3.30). Catalysed by isocitrate/methylisocitrate lyase: Bphyt_2486.
6) Succinate <=> Fumarate. Reaction R02164 (Bphyt_6854, Bphyt_6853, Bphyt_6856, Bphyt_6855), as in step 8 of module M00009.
7) Fumarate <=> (S)-Malate. Reaction R01082 (Bphyt_1413, Bphyt_2947), as in step 9 of module M00009.
8) (S)-Malate <=> Oxaloacetate. Reaction R00342 (Bphyt_6858), as in step 10 of module M00009.

## Deoxyribonucleotide biosynthesis, ADP/GDP/CDP/UDP => dATP/dGTP/dCTP/dUTP (module M00053, complete in this genome)
1) ADP <=> dADP. dADP + Thioredoxin disulfide + H2O <=> Thioredoxin + ADP (R02017, EC 1.17.4.1). Catalysed by ribonucleoside-diphosphate reductase alpha chain: Bphyt_3436, Bphyt_4943; ribonucleoside-diphosphate reductase beta chain: Bphyt_3435.
2) dADP <=> dATP. ATP + dADP <=> ADP + dATP (R01137, EC 2.7.4.6). Catalysed by nucleoside-diphosphate kinase: Bphyt_2544.
3) New starting compound: GDP <=> dGDP. dGDP + Thioredoxin disulfide + H2O <=> GDP + Thioredoxin (R02019, EC 1.17.4.1). Catalysed by ribonucleoside-diphosphate reductase alpha chain: Bphyt_3436, Bphyt_4943; ribonucleoside-diphosphate reductase beta chain: Bphyt_3435.
4) dGDP <=> dGTP. ATP + dGDP <=> ADP + dGTP (R01857, EC 2.7.4.6). Catalysed by nucleoside-diphosphate kinase: Bphyt_2544.
5) New starting compound: CDP <=> dCDP. dCDP + Thioredoxin disulfide + H2O <=> Thioredoxin + CDP (R02024, EC 1.17.4.1). Catalysed by ribonucleoside-diphosphate reductase alpha chain: Bphyt_3436, Bphyt_4943; ribonucleoside-diphosphate reductase beta chain: Bphyt_3435.
6) dCDP <=> dCTP. ATP + dCDP <=> ADP + dCTP (R02326, EC 2.7.4.6). Catalysed by nucleoside-diphosphate kinase: Bphyt_2544.
7) New starting compound: UDP <=> dUDP. dUDP + Thioredoxin disulfide + H2O <=> Thioredoxin + UDP (R02018, EC 1.17.4.1). Catalysed by ribonucleoside-diphosphate reductase alpha chain: Bphyt_3436, Bphyt_4943; ribonucleoside-diphosphate reductase beta chain: Bphyt_3435.
8) dUDP <=> dUTP. ATP + dUDP <=> ADP + dUTP (R02331, EC 2.7.4.6). Catalysed by nucleoside-diphosphate kinase: Bphyt_2544.

## NAD biosynthesis, aspartate => quinolinate => NAD (module M00115, complete in this genome)
1) L-Aspartate <=> Iminoaspartate. L-Aspartate + Oxygen <=> Iminoaspartate + Hydrogen peroxide (R00481, EC 1.4.3.16). Catalysed by L-aspartate oxidase: Bphyt_3151. Alternatively: L-Aspartate + NAD+ <=> Iminoaspartate + NADH + H+ (R07410, EC 1.4.1.21). Catalysed by aspartate dehydrogenase: Bphyt_7066. Alternatively: L-Aspartate + NADP+ <=> Iminoaspartate + NADPH + H+ (R07407, EC 1.4.1.21). Catalysed by aspartate dehydrogenase: Bphyt_7066.
2) Iminoaspartate <=> Quinolinate. Quinolinate + 2 H2O + Orthophosphate <=> Iminoaspartate + Glycerone phosphate (R04292, EC 2.5.1.72). Catalysed by quinolinate synthase: Bphyt_3153.
3) Quinolinate <=> Nicotinate D-ribonucleotide. Nicotinate D-ribonucleotide + Diphosphate + CO2 <=> Quinolinate + 5-Phospho-alpha-D-ribose 1-diphosphate (R03348, EC 2.4.2.19). Catalysed by nicotinate-nucleotide pyrophosphorylase (carboxylating): Bphyt_3152.
4) Nicotinate D-ribonucleotide <=> Deamino-NAD+. ATP + Nicotinate D-ribonucleotide <=> Diphosphate + Deamino-NAD+ (R03005, EC 2.7.7.18). Catalysed by nicotinate-nucleotide adenylyltransferase: Bphyt_1298.
5) Deamino-NAD+ <=> NAD+. ATP + Deamino-NAD+ + Ammonia <=> AMP + Diphosphate + NAD+ (R00189, EC 6.3.1.5). Catalysed by NAD+ synthase: Bphyt_4784. Alternatively: ATP + Deamino-NAD+ + L-Glutamine + H2O <=> AMP + Diphosphate + NAD+ + L-Glutamate (R00257, EC 6.3.5.1). Catalysed by NAD+ synthase (glutamine-hydrolysing): Bphyt_1117.

## Benzoate degradation, benzoate => catechol / methylbenzoate => methylcatechol (module M00551, complete in this genome)
1) Benzoate <=> (1R,6S)-1,6-Dihydroxycyclohexa-2,4-diene-1-carboxylate. Benzoate + NADH + H+ + Oxygen <=> (1R,6S)-1,6-Dihydroxycyclohexa-2,4-diene-1-carboxylate + NAD+ (R05621, EC 1.14.12.10). Catalysed by benzoate/toluate 1,2-dioxygenase subunit alpha: Bphyt_1591; benzoate/toluate 1,2-dioxygenase subunit beta: Bphyt_1592; benzoate/toluate 1,2-dioxygenase reductase component: Bphyt_1593.
2) (1R,6S)-1,6-Dihydroxycyclohexa-2,4-diene-1-carboxylate <=> Catechol. (1R,6S)-1,6-Dihydroxycyclohexa-2,4-diene-1-carboxylate + NAD+ <=> Catechol + NADH + CO2 + H+ (R00813, EC 1.3.1.25). Catalysed by dihydroxycyclohexadiene carboxylate dehydrogenase: Bphyt_1594.
3) New starting compound: Toluate <=> cis-1,2-Dihydroxy-4-methylcyclohexa-3,5-diene-1-carboxylate. Toluate + Oxygen + NADH + H+ <=> cis-1,2-Dihydroxy-4-methylcyclohexa-3,5-diene-1-carboxylate + NAD+ (R05290, EC 1.14.12.-). Catalysed by benzoate/toluate 1,2-dioxygenase subunit alpha: Bphyt_1591; benzoate/toluate 1,2-dioxygenase subunit beta: Bphyt_1592; benzoate/toluate 1,2-dioxygenase reductase component: Bphyt_1593.
4) cis-1,2-Dihydroxy-4-methylcyclohexa-3,5-diene-1-carboxylate <=> 4-Methylcatechol. cis-1,2-Dihydroxy-4-methylcyclohexa-3,5-diene-1-carboxylate + NAD+ <=> 4-Methylcatechol + CO2 + NADH + H+ (R05292, EC 1.3.1.67). Catalysed by dihydroxycyclohexadiene carboxylate dehydrogenase: Bphyt_1594.
5) New starting compound: o-Toluate <=> 1,2-Dihydroxy-6-methylcyclohexa-3,5-dienecarboxylate. o-Toluate + Oxygen + NADH + H+ <=> 1,2-Dihydroxy-6-methylcyclohexa-3,5-dienecarboxylate + NAD+ (R05428, EC 1.14.12.-). Catalysed by benzoate/toluate 1,2-dioxygenase subunit alpha: Bphyt_1591; benzoate/toluate 1,2-dioxygenase subunit beta: Bphyt_1592; benzoate/toluate 1,2-dioxygenase reductase component: Bphyt_1593.
6) 1,2-Dihydroxy-6-methylcyclohexa-3,5-dienecarboxylate <=> 2,3-Dihydroxytoluene. 1,2-Dihydroxy-6-methylcyclohexa-3,5-dienecarboxylate + NAD+ <=> 2,3-Dihydroxytoluene + NADH + CO2 + H+ (R05314, EC 1.3.1.68). Catalysed by dihydroxycyclohexadiene carboxylate dehydrogenase: Bphyt_1594.
7) New starting compound: m-Methylbenzoate <=> 1,6-Dihydroxy-5-methylcyclohexa-2,4-dienecarboxylate. m-Methylbenzoate + NADH + Oxygen + H+ <=> 1,6-Dihydroxy-5-methylcyclohexa-2,4-dienecarboxylate + NAD+ (R05665, EC 1.14.12.-). Catalysed by benzoate/toluate 1,2-dioxygenase subunit alpha: Bphyt_1591; benzoate/toluate 1,2-dioxygenase subunit beta: Bphyt_1592; benzoate/toluate 1,2-dioxygenase reductase component: Bphyt_1593.
8) 1,6-Dihydroxy-5-methylcyclohexa-2,4-dienecarboxylate <=> 2,3-Dihydroxytoluene. 1,6-Dihydroxy-5-methylcyclohexa-2,4-dienecarboxylate + NAD+ <=> 2,3-Dihydroxytoluene + CO2 + NADH + H+ (R05309, EC 1.3.1.-). Catalysed by dihydroxycyclohexadiene carboxylate dehydrogenase: Bphyt_1594.

## PreQ1 biosynthesis, GTP => 7-Aminomethyl-7-deazaguanine (module M00988, complete in this genome)
1) GTP <=> Formamidopyrimidine nucleoside triphosphate. Reaction R00428 (Bphyt_4310, Bphyt_6780), as in step 1 of module M00126.
